One subsystem of SRR9222138.asm1 (Gibbons-Lab/2021_microbiome_course_data), a genome-scale metabolic model of an organism or community that the file does not name: 29 reactions and 50 genes.
The model file names no subsystems; reactions are grouped by the subsystem or pathway that their identifiers have in BiGG, VMH, KEGG or MetaCyc, so a group may be only a fragment of its pathway.

reaction | equation | compartment | EC | gene rule | PMID
Alcohol dehydrogenase (ethanol, NADP) | Ethanol + NADP+ <-> Acetaldehyde + H+ + NADPH | cytosol | 1.1.1.1, 1.1.1.184, 1.1.1.2, 1.1.1.21, 1.1.1.71 | k141_34_103 or k141_76_32 or k141_82_251 | -
Enolase | D-Glycerate 2-phosphate <-> H2O + Phosphoenolpyruvate | cytosol | 4.2.1.11 | k141_12_17 or k141_54_91 | -
Pyruvate kinase | ADP + H+ + Phosphoenolpyruvate -> ATP + Pyruvate | cytosol | 2.7.1.40 | k141_41_7 or k141_99_27 | -
L-lactate dehydrogenase | L-Lactate + NAD+ <-> H+ + NADH + Pyruvate | cytosol | 1.1.1.27 | k141_119_36 | -
Pyruvate dehydrogenase | CoA + NAD+ + Pyruvate -> Acetyl-CoA + CO2 + NADH | cytosol | 1.2.1.51, 1.2.4.1, 1.8.1.4, 2.3.1.12 | k141_20_3 or k141_75_9 or (k141_20_3 and k141_68_7) or (k141_20_3 and k141_75_9) or (k141_20_4 and k141_68_7) or (k141_20_3 and k141_20_4 and k141_34_110) or (k141_20_3 and k141_20_4 and k141_68_7) or (k141_20_3 and k141_20_4 and k141_75_9) | -
Pyruvate-ferredoxin oxidoreductase | CoA + 2 Oxidized ferredoxin + Pyruvate -> Acetyl-CoA + CO2 + 2 Reduced ferredoxin + H+ | cytosol | 1.2.7.1, 1.2.7.11 | k141_76_16 or (k141_76_16 and k141_86_28 and k141_86_29 and k141_86_31) | -
Glucose-1-phosphatase | D-Glucose 1-phosphate + H2O -> D-Glucose + Phosphate | cytosol | 3.1.3.10 | k141_139_15 | -
Aldose 1-epimerase (glucose) | D-Glucose (glc__bD_c) <-> D-Glucose (glc__D_c) | cytosol | - | k141_58_11 | -
GalMr_2 | Alpha D-glucose <-> D-Glucose | cytosol | - | k141_34_65 | -
Hexokinase (D-glucose:ATP) | ATP + D-Glucose -> ADP + D-Glucose 6-phosphate + H+ | cytosol | 2.7.1.1, 2.7.1.2 | k141_111_41 or k141_139_122 or k141_19_22 or k141_96_37 | -
Glucose-6-phosphate isomerase | D-Glucose 6-phosphate <-> D-Fructose 6-phosphate | cytosol | 5.3.1.9 | k141_30_11 | -
Fructose 6-phosphate aldolase | D-Fructose 6-phosphate <-> Dihydroxyacetone + Glyceraldehyde 3-phosphate | cytosol | 4.1.2 | k141_109_52 | -
Fructose-bisphosphate aldolase | D-Fructose 1,6-bisphosphate <-> Dihydroxyacetone phosphate + Glyceraldehyde 3-phosphate | cytosol | 4.1.2.13 | k141_11_9 or k141_129_53 | -
Triose-phosphate isomerase | Dihydroxyacetone phosphate <-> Glyceraldehyde 3-phosphate | cytosol | 5.3.1.1 | k141_126_56 or k141_20_16 | -
Glyceraldehyde-3-phosphate dehydrogenase | Glyceraldehyde 3-phosphate + NAD+ + Phosphate <-> 3-Phospho-D-glyceroyl phosphate + H+ + NADH | cytosol | 1.2.1.12, 1.2.1.59 | k141_113_19 | -
Phosphoglycerate kinase | 3-Phospho-D-glycerate + ATP <-> 3-Phospho-D-glyceroyl phosphate + ADP | cytosol | 2.7.2.3 | k141_20_16 | -
Glucose 6 phosphate isomerase | Beta D glucose 6 phosphate <-> D-Fructose 6-phosphate | cytosol | 5.3.1.9 | k141_30_11 | -
Phosphofructokinase | ATP + D-Fructose 6-phosphate -> ADP + D-Fructose 1,6-bisphosphate + H+ | cytosol | 2.7.1.11 | k141_105_104 or k141_11_5 or k141_133_82 or k141_99_24 or (k141_105_104 and k141_11_5) | -
Fructose-bisphosphatase | D-Fructose 1,6-bisphosphate + H2O -> D-Fructose 6-phosphate + Phosphate | cytosol | 3.1.3.11 | k141_126_18 or k141_139_15 or k141_34_49 or k141_67_24 | -
Glucose-6-phosphateisomerase,glycosome | Alpha-D-glucose 6 phosphate <-> D-Fructose 6-phosphate | cytosol | - | k141_30_11 | -
Glucose-1-phosphatase | D-Glucose 1-phosphate + H2O -> D-Glucose + Phosphate | periplasm | 3.1.3.10 | k141_68_133 | -
Glycine-cleavage complex | Dihydrolipolprotein H2S2X + NAD+ -> H+ + Lipoylprotein S2X + NADH | cytosol | 1.8.1.4 | k141_68_7 or k141_75_9 or (k141_34_110 and k141_68_7) or (k141_137_21 and k141_68_122 and k141_68_7) | -
Glucose-1-phosphate adenylyltransferase | ATP + D-Glucose 1-phosphate + H+ -> ADPglucose + Diphosphate | cytosol | 2.7.7.27 | k141_105_39 or k141_106_10 | -
Glucokinase/hexokinase (glc-A) | ATP + Alpha D-glucose -> ADP + Alpha-D-glucose 6 phosphate + H+ | cytosol | - | k141_111_41 or k141_19_22 | -
Phosphoglucomutase | D-Glucose 1-phosphate <-> Alpha-D-glucose 6 phosphate | cytosol | 5.4.2.2, 5.4.2.5 | k141_82_315 | -
Phosphoenolpyruvate carboxykinase (GTP) | GTP + Oxaloacetate -> CO2 + GDP + Phosphoenolpyruvate | cytosol | 4.1.1.32 | k141_99_51 | -
Phosphoglycerate mutase | D-Glycerate 2-phosphate <-> 3-Phospho-D-glycerate | cytosol | 5.4.2.1, 5.4.2.11, 5.4.2.12 | k141_126_6 or k141_30_110 or k141_32_19 | -
1,4-alpha-glucan branching enzyme (glycogen -> bglycogen) | Glycogen C6H10O5 -> Branching glycogen | cytosol | 2.4.1.18 | k141_76_72 | -
Glycogen debranching enzyme (bglycogen -> glycogen) | Branching glycogen -> Glycogen C6H10O5 | cytosol | 2.4.1.18 | k141_20_17 | -

Genes: k141_34_103, k141_76_32, k141_82_251, k141_12_17, k141_54_91, k141_109_52, k141_11_9, k141_129_53, k141_126_18, k141_139_15, k141_34_49, k141_67_24, k141_68_133, k141_30_11, k141_58_11, k141_113_19, k141_68_7, k141_75_9, k141_34_110, k141_137_21, k141_68_122, k141_76_72, k141_20_17, k141_105_39, k141_106_10, k141_111_41, k141_19_22, k141_34_65, k141_139_122, k141_96_37, k141_119_36, k141_20_3, k141_20_4, k141_99_51, k141_105_104, k141_11_5, k141_133_82, k141_99_24, k141_82_315, k141_20_16, k141_126_6, k141_30_110, k141_32_19, k141_76_16, k141_86_28, k141_86_29, k141_86_31, k141_41_7, k141_99_27, k141_126_56

Subsystem: Glycolysis / Gluconeogenesis